Transport [c, m] in Saccharomyces cerevisiae S288C
Subsystem of The Consensus Genome-Scale Metabolic Model of Yeast (hongzhonglu/digital_cell_course), a genome-scale metabolic model of Saccharomyces cerevisiae S288C. It holds 110 reactions and 26 genes.

- 3-hexaprenyl-4,5-dihydroxybenzoic acid [cytoplasm] <-> 3-hexaprenyl-4,5-dihydroxybenzoic acid [mitochondrion]. 3-hexaprenyl-4,5-dihydroxybenzoate transport, no gene assigned. PMID 11583838.
- ADP [cytoplasm] + ATP [mitochondrion] <-> ADP [mitochondrion] + ATP [cytoplasm]. ADP/ATP transporter, encoded by PET9 [YBL030C] or AAC3 [YBR085W] or AAC1 [YMR056C]. PMID 22672422, 7003152, 14998997.
- CoA [cytoplasm] -> CoA [mitochondrion]. coenzyme A transport, encoded by LEU5 [YHR002W]. PMID 11158296.
- CMP [mitochondrion] + CTP [cytoplasm] + H+ [cytoplasm] -> CMP [cytoplasm] + CTP [mitochondrion] + H+ [mitochondrion]. CTP transport, encoded by RIM2 [YBR192W]. PMID 16844075.
- CMP [mitochondrion] + CTP [cytoplasm] + 2 H+ [cytoplasm] -> CMP [cytoplasm] + CTP [mitochondrion] + 2 H+ [mitochondrion]. CTP/CMP antiport, encoded by RIM2 [YBR192W]. PMID 16194150.
- (R)-lactate [cytoplasm] + H+ [cytoplasm] -> (R)-lactate [mitochondrion] + H+ [mitochondrion]. D-lactate transport, no gene assigned. PMID 14871487.
- (R)-lactate [cytoplasm] + pyruvate [mitochondrion] <-> (R)-lactate [mitochondrion] + pyruvate [cytoplasm]. D-lactate/pyruvate antiport, no gene assigned. PMID 14871487.
- H+ [cytoplasm] + pyruvate [cytoplasm] -> H+ [mitochondrion] + pyruvate [mitochondrion]. pyruvate transport, encoded by (MPC1 [YGL080W] and MPC3 [YGR243W]) or (MPC1 [YGL080W] and MPC2 [YHR162W]). PMID 22628558.
- FADH2 [mitochondrion] -> FADH2 [cytoplasm]. fadH2 transport, encoded by FLX1 [YIL134W]. PMID 8631763.
- iron(2+) [cytoplasm] -> iron(2+) [mitochondrion]. iron (II) transport, encoded by MRS3 [YJL133W] or MRS4 [YKR052C]. PMID 9660806.
- isopentenyl diphosphate [cytoplasm] <-> isopentenyl diphosphate [mitochondrion]. isopentenyl diphosphate transport, no gene assigned. PMID 11583838.
- L-glutamate [cytoplasm] -> L-glutamate [mitochondrion]. L-glutamate transport, encoded by AGC1 [YPR021C]. PMID 14622413.
- (S)-malate [cytoplasm] + phosphate [mitochondrion] -> (S)-malate [mitochondrion] + phosphate [cytoplasm]. malate transport, encoded by DIC1 [YLR348C].
- H+ [cytoplasm] + ornithine [mitochondrion] -> H+ [mitochondrion] + ornithine [cytoplasm]. ornithine transport, encoded by ORT1 [YOR130C]. PMID 10428783.
- pentaprenyl diphosphate [cytoplasm] <-> pentaprenyl diphosphate [mitochondrion]. pentaprenyl diphosphate transport, no gene assigned. PMID 11583838.
- phosphate [mitochondrion] + succinate [cytoplasm] -> phosphate [cytoplasm] + succinate [mitochondrion]. succinate transport, encoded by DIC1 [YLR348C].
- fumarate [mitochondrion] + succinate [cytoplasm] -> fumarate [cytoplasm] + succinate [mitochondrion]. succinate-fumarate transport, encoded by SFC1 [YJR095W]. PMID 9395087.
- FMN [mitochondrion] + H+ [cytoplasm] + UMP [mitochondrion] + UTP [cytoplasm] -> FMN [cytoplasm] + H+ [mitochondrion] + UMP [cytoplasm] + UTP [mitochondrion]. UTP transport, encoded by RIM2 [YBR192W]. PMID 16844075.
- 2 H+ [cytoplasm] + UMP [mitochondrion] + UTP [cytoplasm] -> 2 H+ [mitochondrion] + UMP [cytoplasm] + UTP [mitochondrion]. UTP/UMP antiport, encoded by RIM2 [YBR192W]. PMID 16194150.
- 7-phospho-2-dehydro-3-deoxy-D-arabino-heptonic acid [cytoplasm] <-> 7-phospho-2-dehydro-3-deoxy-D-arabino-heptonic acid [mitochondrion]. 2-dehydro-3-deoxy-D-arabino-heptonate7-phohsphate transport, no gene assigned.
- 2-dehydropantoate [cytoplasm] <-> 2-dehydropantoate [mitochondrion]. 2-dehydropantoate transport, no gene assigned.
- 2-isopropylmalate [cytoplasm] <-> 2-isopropylmalate [mitochondrion]. 2-isopropylmalate transport, encoded by OAC1 [YKL120W].
- 2-methylbutanol [cytoplasm] <-> 2-methylbutanol [mitochondrion]. 2-methyl-1-butanol transport, no gene assigned.
- 2-methylbutanal [cytoplasm] <-> 2-methylbutanal [mitochondrion]. 2-methylbutanal transport, no gene assigned.
- isobutyraldehyde [cytoplasm] <-> isobutyraldehyde [mitochondrion]. 2-methylpropanal transport, no gene assigned.
- 2-oxobutanoate [cytoplasm] <-> 2-oxobutanoate [mitochondrion]. 2-oxobutanoate transporter, encoded by AQR1 [YNL065W] or JEN1 [YKL217W].
- 2-phenylethanol [mitochondrion] <-> 2-phenylethanol [cytoplasm]. 2-phenylethanol transport, no gene assigned.
- (2S)-2-isopropyl-3-oxosuccinate [cytoplasm] <-> (2S)-2-isopropyl-3-oxosuccinate [mitochondrion]. 3-carboxy-4-methyl-2-oxopentanoate transport, no gene assigned.
- (S)-3-methyl-2-oxopentanoate [cytoplasm] <-> (S)-3-methyl-2-oxopentanoate [mitochondrion]. 3-methyl-2-oxopentanoate transport, no gene assigned.
- 3-methylbutanal [cytoplasm] <-> 3-methylbutanal [mitochondrion]. 3-methylbutanal transport, no gene assigned. MetaNetX ID curated (PR #220)
- 3-hexaprenyl-4-hydroxybenzoic acid [cytoplasm] <-> 3-hexaprenyl-4-hydroxybenzoic acid [mitochondrion]. 3-octaprenyl-4-hydroxybenzoate transport, no gene assigned.
- 4-aminobenzoate [cytoplasm] <-> 4-aminobenzoate [mitochondrion]. 4-aminobenzoate transport, no gene assigned.
- 4-aminobutanal [cytoplasm] <-> 4-aminobutanal [mitochondrion]. 4-aminobutanal transport, no gene assigned.
- gamma-aminobutyrate [cytoplasm] <-> gamma-aminobutyrate [mitochondrion]. 4-aminobutyrate transport, no gene assigned.
- 4-hydroxy-2-oxoglutarate [cytoplasm] <-> 4-hydroxy-2-oxoglutarate [mitochondrion]. 4-hydroxy-2-oxoglutarate transport, no gene assigned.
- 4-hydroxybenzoate [cytoplasm] <-> 4-hydroxybenzoate [mitochondrion]. 4-hydroxybenzoate transport, no gene assigned.
- 5-aminolevulinate [cytoplasm] <-> 5-aminolevulinate [mitochondrion]. 5-aminolevulinate transport, no gene assigned.
- acetaldehyde [mitochondrion] <-> acetaldehyde [cytoplasm]. acetaldehyde transport, no gene assigned.
- adenine [cytoplasm] <-> adenine [mitochondrion]. adenine transport, no gene assigned.
- L-asparagine [cytoplasm] -> L-asparagine [mitochondrion]. asparagine transport, encoded by GNP1 [YDR508C].
- CO2 [cytoplasm] <-> CO2 [mitochondrion]. CO2 transport, no gene assigned.
- D-erythrose 4-phosphate [cytoplasm] <-> D-erythrose 4-phosphate [mitochondrion]. D-erythrose 4-phosphate transport, no gene assigned.
- 7,8-dihydroneopterin [cytoplasm] <-> 7,8-dihydroneopterin [mitochondrion]. dhnpt transport, no gene assigned.
- dihydrofolic acid [cytoplasm] <-> dihydrofolic acid [mitochondrion]. dihydrofolate transport, no gene assigned.
- 7,8-dihydropteroate [cytoplasm] <-> 7,8-dihydropteroate [mitochondrion]. dihydropteroate transport, no gene assigned. MetaNetX ID curated (PR #220)
- dihydroxyacetone phosphate [mitochondrion] <-> dihydroxyacetone phosphate [cytoplasm]. dihydroxyacetone phosphate transport, no gene assigned. PMID 22672422.
- ethanol [cytoplasm] <-> ethanol [mitochondrion]. ethanol transport, mitochondrial, no gene assigned.
- farnesyl diphosphate [cytoplasm] <-> farnesyl diphosphate [mitochondrion]. farnesyl diphosphate transport, no gene assigned.
- formate [mitochondrion] -> formate [cytoplasm]. formate transport, no gene assigned.
- glycerol 3-phosphate [cytoplasm] <-> glycerol 3-phosphate [mitochondrion]. glycerol-3-phosphate shuttle, no gene assigned. PMID 22672422.
- L-glycine [cytoplasm] <-> L-glycine [mitochondrion]. glycine transport, encoded by YMC1 [YPR058W].
- glycolaldehyde [cytoplasm] <-> glycolaldehyde [mitochondrion]. glycoaldehyde transport, no gene assigned.
- guanine [cytoplasm] <-> guanine [mitochondrion]. guanine transport, no gene assigned.
- guanosine [cytoplasm] -> guanosine [mitochondrion]. guanosine transport, no gene assigned.
- 3-hydroxy-3-methylglutaryl-CoA [cytoplasm] <-> 3-hydroxy-3-methylglutaryl-CoA [mitochondrion]. hydroxymethylglutaryl-CoA transport, no gene assigned.
- indol-3-ylacetaldehyde [cytoplasm] <-> indol-3-ylacetaldehyde [mitochondrion]. indole-3-acetaldehyde transport, no gene assigned.
- indole-3-acetate [cytoplasm] <-> indole-3-acetate [mitochondrion]. indole-3-acetate transport, no gene assigned.
- isoamylol [cytoplasm] <-> isoamylol [mitochondrion]. isoamyl alcohol transport, no gene assigned.
- isobutanol [cytoplasm] <-> isobutanol [mitochondrion]. isobutyl alcohol transport, no gene assigned.
- L-alanine [mitochondrion] -> L-alanine [cytoplasm]. L-alanine transport, no gene assigned.
- erythro-4-hydroxy-L-glutamic acid [cytoplasm] <-> erythro-4-hydroxy-L-glutamic acid [mitochondrion]. L-erythro-4-hydroxyglutamate transport, no gene assigned.
- L-isoleucine [mitochondrion] -> L-isoleucine [cytoplasm]. L-isoleucine transport, no gene assigned.
- L-proline [cytoplasm] <-> L-proline [mitochondrion]. L-proline transport, no gene assigned.
- L-methionine [mitochondrion] -> L-methionine [cytoplasm]. methionine transport, encoded by GNP1 [YDR508C].
- ammonium [cytoplasm] <-> ammonium [mitochondrion]. NH3 transport, no gene assigned.
- oxygen [cytoplasm] <-> oxygen [mitochondrion]. O2 transport, no gene assigned.
- pantetheine 4'-phosphate [cytoplasm] <-> pantetheine 4'-phosphate [mitochondrion]. panthetheine 4'-phosphate transport, no gene assigned.
- phenylacetaldehyde [cytoplasm] <-> phenylacetaldehyde [mitochondrion]. phenylacetaldehyde transport, no gene assigned.
- L-phenylalanine [cytoplasm] -> L-phenylalanine [mitochondrion]. phenylalanine transport, no gene assigned.
- protoporphyrinogen [cytoplasm] <-> protoporphyrinogen [mitochondrion]. protoporphyrinogen IX transport, no gene assigned.
- PRPP [cytoplasm] <-> PRPP [mitochondrion]. PRPP transport, no gene assigned.
- diphosphate [cytoplasm] <-> diphosphate [mitochondrion]. pyrophosphate transport, no gene assigned.
- quinolinate [cytoplasm] <-> quinolinate [mitochondrion]. quinolinate transport, no gene assigned.
- riboflavin [cytoplasm] -> riboflavin [mitochondrion]. riboflavin transport, no gene assigned.
- S-adenosyl-L-homocysteine [cytoplasm] <-> S-adenosyl-L-homocysteine [mitochondrion]. S-adenosyl-L-homocysteine transport, no gene assigned.
- L-serine [cytoplasm] <-> L-serine [mitochondrion]. serine transport, encoded by GNP1 [YDR508C].
- L-threonine [cytoplasm] -> L-threonine [mitochondrion]. threonine transport, encoded by GNP1 [YDR508C].
- L-tryptophan [cytoplasm] -> L-tryptophan [mitochondrion]. tryptophan transport, no gene assigned.
- tryptophol [cytoplasm] <-> tryptophol [mitochondrion]. tryptophol transport, no gene assigned.
- L-tyrosine [cytoplasm] -> L-tyrosine [mitochondrion]. tyrosine transport, no gene assigned.
- L-valine [cytoplasm] <-> L-valine [mitochondrion]. valine transport, no gene assigned.
- H2O [cytoplasm] <-> H2O [mitochondrion]. water diffusion, no gene assigned.
- H+ [cytoplasm] -> H+ [mitochondrion]. proton leak, no gene assigned. PMID 22672422.
- heme a [mitochondrion] <-> heme a [cytoplasm]. heme a transport, no gene assigned.
- Mg(2+) [cytoplasm] <-> Mg(2+) [mitochondrion]. Magnesium transporter MRS2, mitochondrial (RNA-splicing protein MRS2), encoded by MRS2 [YOR334W] or MFM1 [YPL060W]. added after new annotation (PR #142)
- N-acetyl-L-glutamate [cytoplasm] <-> N-acetyl-L-glutamate [mitochondrion]. N-acetyl-L-glutamate transport, no gene assigned. added after the Biolog update (PR #149); N-acetyl-L-glutamate_N Source
- H+ [cytoplasm] + nicotinate [cytoplasm] <-> H+ [mitochondrion] + nicotinate [mitochondrion]. nicotinate transport, no gene assigned. added after Gapfilling (PR #185); seed:rxn12806; unknown transporter
- ATP [cytoplasm] + H2O [cytoplasm] + propionyl-CoA [cytoplasm] -> ADP [mitochondrion] + H+ [mitochondrion] + phosphate [mitochondrion] + propionyl-CoA [mitochondrion]. propionyl-CoA transport, no gene assigned. added after Gapfilling (PR #185); unknown transporter
- oleate [cytoplasm] <-> oleate [mitochondrion]. oleate transport, no gene assigned. added after Gapfilling (PR #185); rhea:33655; unknown transporter
- L-glutamine [cytoplasm] <-> L-glutamine [mitochondrion]. L-glutamine transport, no gene assigned. added after Gapfilling (PR #185); seed:rxn08625; unknown transporter
- O-acetyl-L-serine [cytoplasm] <-> O-acetyl-L-serine [mitochondrion]. O-acetyl-L-serine transport, no gene assigned. added after Gapfilling (PR #185); rhea:29659;unknown transporter
- hydrogen sulfide [cytoplasm] <-> hydrogen sulfide [mitochondrion]. hydrogen sulfide transport, no gene assigned. added after Gapfilling (PR #185); seed:rxn08689; unknown transporter
- H+ [cytoplasm] + L-cysteinylglycine [cytoplasm] <-> H+ [mitochondrion] + L-cysteinylglycine [mitochondrion]. L-cysteinylglycine transport, no gene assigned. added after Gapfilling (PR #185); seed:rxn05529; unknown transporter
- thiosulfate [cytoplasm] <-> thiosulfate [mitochondrion]. thiosulfate transport, no gene assigned. added after Gapfilling (PR #185); rhea:32807; unknown transporter
- sulphite [cytoplasm] <-> sulphite [mitochondrion]. sulphite transport, no gene assigned. added after Gapfilling (PR #185); seed:rxn09260; unknown transporter
- ethyl hexanoate [mitochondrion] <-> ethyl hexanoate [cytoplasm]. ethyl hexanoate transport, mitochondrial, no gene assigned. added for FA ester pathways (PR #190)
- ethyl octanoate [mitochondrion] <-> ethyl octanoate [cytoplasm]. ethyl octanoate transport, mitochondrial, no gene assigned. added for FA ester pathways (PR #190)
- ethyl butanoate [mitochondrion] <-> ethyl butanoate [cytoplasm]. ethyl butanoate transport, mitochondrial, no gene assigned. added for FA ester pathways (PR #190)
- hexyl acetate [mitochondrion] -> hexyl acetate [cytoplasm]. hexyl acetate transport, mitochondrial, no gene assigned. added for FA ester pathways (PR #190)
- ethyl decanoate [mitochondrion] -> ethyl decanoate [cytoplasm]. ethyl decanoate transport, mitochondrial, no gene assigned. added for FA ester pathways (PR #190)
- ethyl acetate [mitochondrion] -> ethyl acetate [cytoplasm]. ethyl acetate transport, mitochondrial, no gene assigned. added for FA ester pathways (PR #190)
- propanol [mitochondrion] <-> propanol [cytoplasm]. 1-propyl alcohol transport, mitochondrial, no gene assigned. added for FA ester pathways (PR #190)
- methionol [mitochondrion] <-> methionol [cytoplasm]. methionol transport, mitochondrial, no gene assigned. added for FA ester pathways (PR #190)
- tyrosol [mitochondrion] <-> tyrosol [cytoplasm]. tyrosol transport, mitochondrial, no gene assigned. added for FA ester pathways (PR #190)
- ethyl propionate [mitochondrion] <-> ethyl propionate [cytoplasm]. ethyl propionate transport, mitochondrial, no gene assigned. added for FA ester pathways (PR #190)
- H+ [cytoplasm] + polyphosphate [cytoplasm] <-> H+ [mitochondrion] + polyphosphate [mitochondrion]. polyphosphate transport, c-m, no gene assigned. Volatile esters and polyphosphate curation (PR #337)
- 2-oxoadipic acid [mitochondrion] + 2-oxoglutarate [cytoplasm] <-> 2-oxoadipic acid [cytoplasm] + 2-oxoglutarate [mitochondrion]. 2-oxoadipate and 2-oxoglutarate transport, encoded by ODC2 [YOR222W] or ODC1 [YPL134C]. PMID 16844075, 11013234.
- 2-oxoglutarate [cytoplasm] + citrate [mitochondrion] <-> 2-oxoglutarate [mitochondrion] + citrate [cytoplasm]. AKG transporter, mitochonrial, encoded by YHM2 [YMR241W]. PMID 20371607.
- (S)-malate [cytoplasm] + 2-oxoglutarate [mitochondrion] -> (S)-malate [mitochondrion] + 2-oxoglutarate [cytoplasm]. oxoglutarate/malate exchange, encoded by ODC2 [YOR222W] or ODC1 [YPL134C]. PMID 16844075.
- citrate [cytoplasm] + phosphoenolpyruvate [mitochondrion] <-> citrate [mitochondrion] + phosphoenolpyruvate [cytoplasm]. citrate transport, encoded by CTP1 [YBR291C].